blankName (saracardoso/Metabolic_Models): Vitamin B12 metabolism
Organism: Homo sapiens
3 reactions and 2 genes.

- 2 aquacob(III)alamin + NADH => 2 cob(II)alamin + H+ + 2 H2O + NAD+ in the cytosol. MAR08613, no gene assigned.
- cob(II)alamin + NADH <=> cob(I)alamin + H+ + NAD+ in the mitochondria. MAR08615 (EC 2.5.1.17), encoded by MMAB or MMAA.
- ATP + cob(I)alamin + H+ <=> cobamide-coenzyme + triphosphate in the mitochondria. MAR08616 (EC 2.5.1.17), encoded by MMAB or MMAA.